Fructose and mannose metabolism in Chlamydia trachomatis L2/25667R
Subsystem of Path2Models BMID000000142143, a genome-scale metabolic model of Chlamydia trachomatis L2/25667R. It holds 6 reactions and 7 genes.
The model assigns no subsystems; reactions are grouped by the KEGG pathway of their KEGG reaction, so a group may be only a fragment of its pathway. Arrows are two-way because the pipeline did not curate directions.

- H(+) + D-fructofuranose 1,6-bisphosphate(4-) + ADP ⇌ ATP + beta-D-fructofuranose 6-phosphate(2-) in the intracellular. ATP:D-fructose-6-phosphate 1-phosphotransferase (EC 2.7.1.11), encoded by L225667R_00207.
- H(+) + D-fructofuranose 1,6-bisphosphate(4-) + phosphate ⇌ diphosphate(3-) + beta-D-fructofuranose 6-phosphate(2-) in the intracellular. diphosphate:D-fructose-6-phosphate 1-phosphotransferase (EC 2.7.1.90), encoded by L225667R_00209 or L225667R_00207 or MetaCyc_GJU4_214_MONOMER or MetaCyc_GJU4_216_MONOMER.
- H2O + D-fructofuranose 1,6-bisphosphate(4-) ⇌ beta-D-fructofuranose 6-phosphate(2-) + phosphate in the intracellular. D-Fructose-1,6-bisphosphate 1-phosphohydrolase (EC 3.1.3.11), encoded by L225667R_00207.
- D-fructofuranose 1,6-bisphosphate(4-) ⇌ D-glyceraldehyde 3-phosphate + glycerone phosphate in the intracellular. D-fructose-1,6-bisphosphate D-glyceraldehyde-3-phosphate-lyase (glycerone-phosphate-forming) (EC 4.1.2.13), encoded by MetaCyc_GJU4_226_MONOMER.
- glycerone phosphate ⇌ D-glyceraldehyde 3-phosphate in the intracellular. D-glyceraldehyde-3-phosphate aldose-ketose-isomerase (EC 5.3.1.1), encoded by L225667R_00339 or MetaCyc_GJU4_346_MONOMER.
- D-glyceraldehyde + glycerone phosphate ⇌ D-fructofuranose 1-phosphate(2-) in the intracellular. D-Fructose 1-phosphate D-glyceraldehyde-3-phosphate-lyase (EC 4.1.2.13), encoded by MetaCyc_GJU4_226_MONOMER.

Genes: L225667R_00339, MetaCyc_GJU4_346_MONOMER, L225667R_00207, L225667R_00209, MetaCyc_GJU4_214_MONOMER, MetaCyc_GJU4_216_MONOMER, MetaCyc_GJU4_226_MONOMER